Phosphatidylinositol mannoside metabolism in Mycobacterium tuberculosis H37Rv
Subsystem of Galagan2015 (erolkavvas/iEK1011_materials), a genome-scale metabolic model of Mycobacterium tuberculosis H37Rv. It holds 21 reactions and 9 genes.

- GL3P + HEXADECANOYL_ACP → A160GL3P + ACP in the cytoplasm. glycerol-3-phosphate O-acyltransferase, encoded by plsB2.
- TUBERCULOSTEROYL_ACP + A160GL3P → ACP + PA_TBA in the cytoplasm. 1-acylglycerol-3-phosphate O-acyltransferase, encoded by plsC or Rv2182c.
- AC1PIM1 + HEXADECANOYL_ACP ⇌ AC2PIM1 + ACP in the cytoplasm. acyl transferase, encoded by Rv2611c.
- AC2PIM1 + HEXADECANOYL_ACP ⇌ AC3PIM1 + ACP in the cytoplasm. acyl transferase, encoded by Rv2611c.
- AC3PIM1 + HEXADECANOYL_ACP ⇌ AC4PIM1 + ACP in the cytoplasm. acyl transferase, encoded by Rv2611c.
- AC1PIM2 + HEXADECANOYL_ACP ⇌ AC2PIM2 + ACP in the cytoplasm. acyl transferase, encoded by Rv2611c.
- AC2PIM2 + HEXADECANOYL_ACP ⇌ AC3PIM2 + ACP in the cytoplasm. acyl transferase, encoded by Rv2611c.
- AC3PIM2 + HEXADECANOYL_ACP ⇌ AC4PIM2 + ACP in the cytoplasm. acyl transferase, encoded by Rv2611c.
- AC1PIM3 + HEXADECANOYL_ACP ⇌ AC2PIM3 + ACP in the cytoplasm. acyl transferase, encoded by Rv2611c.
- AC2PIM3 + HEXADECANOYL_ACP ⇌ AC3PIM3 + ACP in the cytoplasm. acyl transferase, encoded by Rv2611c.
- AC3PIM3 + HEXADECANOYL_ACP ⇌ AC4PIM3 + ACP in the cytoplasm. acyl transferase, encoded by Rv2611c.
- AC3PIM5 + HEXADECANOYL_ACP ⇌ AC4PIM5 + ACP in the cytoplasm. acyl transferase, encoded by Rv2611c.
- PPM + AC4PIM5 → DPP + AC4PIM6 in the cytoplasm. alpha-mannosyltransferase, pimF, encoded by Rv1500.
- PPM + AC4PIM6 → DPP + AC4PIM7 in the cytoplasm. alpha-mannosyltransferase, no gene assigned.
- AC3PIM3 + PPM → AC3PIM4 + DPP in the cytoplasm. alpha-mannosyltransferase, no gene assigned.
- AC3PIM4 + PPM → DPP + AC3PIM5 in the cytoplasm. alpha-mannosyltransferase, no gene assigned.
- CTP + PA_TBA → CDPDAG_TBA + PPi in the cytoplasm. phosphatidate cytidylyltransferase, encoded by cdsA.
- MI + CDPDAG_TBA → CMP + PI_TBA in the cytoplasm. CDP-diacylglyceride--inositol phosphatidyltransferase pgsA, encoded by pgsA1.
- GDPMAN + PI_TBA → AC1PIM1 + GDP in the cytoplasm. alpha-mannosyltransferase, pimA, encoded by pimA.
- GDPMAN + AC1PIM1 → AC1PIM2 + GDP in the cytoplasm. alpha-mannosyltransferase, pimB, encoded by mgtA.
- GDPMAN + AC1PIM2 → AC1PIM3 + GDP in the cytoplasm. alpha-mannosyltransferase, pimC - present in H37Ra, M. bovis and BCG but absent from H37Rv, no gene assigned.

Genes: plsB2, plsC, Rv2182c, cdsA, pgsA1, pimA, Rv2611c, mgtA, Rv1500